colupulone and cohumulone biosynthesis in an organism or community that the file does not name
Subsystem of GCA_003086385 (mjrimon/Sulfolobus-panGEM), a genome-scale metabolic model of an organism or community that the file does not name. It holds 3 reactions and 1 gene.
The model file names no subsystems; reactions are grouped by the subsystem or pathway that their identifiers have in BiGG, VMH, KEGG or MetaCyc, so a group may be only a fragment of its pathway.

1. Acetate:CoA ligase (AMP-forming) (rxn00175_c0), EC 6.2.1.1
   ATP + CoA + Acetate → H+ + PPi + AMP + Acetyl-CoA  (cytosol)
   Genes: gp_WP_062421136_1

2. ATP:acetate adenylyltransferase (rxn00226_c0), EC 6.2.1.1
   ATP + Acetate → PPi + Acetyl adenylate  (cytosol)
   Genes: gp_WP_062421136_1

3. acetyl adenylate:CoA acetyltransferase (rxn00176_c0), EC 6.2.1.1
   CoA + Acetyl adenylate → H+ + AMP + Acetyl-CoA  (cytosol)
   Genes: gp_WP_062421136_1